Drug metabolism in Homo sapiens (part 1 of 4)
Subsystem of blankName (saracardoso/Metabolic_Models), a genome-scale metabolic model of Homo sapiens. It holds 572 reactions and 55 genes.

- 1'-OH-midazolam-glucuronide [extracellular] → 1'-OH-midazolam-glucuronide [cytosol]. uptake of 1-OH-midazolam-glucuronide into hepatocytes, no gene assigned. PMID 17498391. Closed in the default model.
- 2 CoA + 2 FAD + 2 H2O + 2 NAD+ + 3'-S-hydroxy-pravastatin-CoA → 2 acetyl-CoA + 2 FADH2 + 2 H+ + 2 NADH + O2 + 3'-S-hydroxy-pravastatin-tetranor-CoA in the mitochondria. beta oxidation of 3-S-hydroxy-pravastatin-CoA to tatranor-CoA derivative in hepatocytes, mitochondria (EC 1.3.99.-, 4.2.1.17, 1.1.1.211, 2.3.1.16), encoded by ACADVL or HADHA or HADHB. PMID 1680649.
- 3'-S-hydroxy-pravastatin-tetranor-CoA [mitochondria] ⇌ 3'-S-hydroxy-pravastatin-tetranor-CoA [cytosol]. 3HPVSTETCOAitm, no gene assigned.
- H2O + 3'-S-hydroxy-pravastatin-tetranor-CoA → CoA + H+ + 3'-S-hydroxy-pravastatin-tetranor in the cytosol. 3HPVSTEThc, no gene assigned.
- ATP [cytosol] + H2O [cytosol] + 3'-S-hydroxy-pravastatin-tetranor [cytosol] → ADP [cytosol] + H+ [cytosol] + Pi [cytosol] + 3'-S-hydroxy-pravastatin-tetranor [extracellular]. efflux of 3-S-hydroxy-pravastatin-tetranor into bile, encoded by ABCC2 or ABCB11 or ABCG2. PMID 16714062, 17177112. Closed in the default model.
- 3'-S-hydroxy-pravastatin-tetranor [cytosol] ⇌ 3'-S-hydroxy-pravastatin-tetranor [extracellular]. exit of 3-S-hydroxy-pravastatin-tetranor into hepatic vein, no gene assigned. PMID 1680649, 11192473, 9804052, 16714062, 18563955.
- SAM + 3-hydroxy-acetaminophen → H+ + SAH + 3-methoxy-acetaminophen in the cytosol. formation of 3-methoxy-acetaminophen in hepatocytes, no gene assigned. PMID 6705983, 3936286, 12418493. Closed in the default model.
- PAPS + SAH + 3-methoxy-acetaminophen → PAP + SAM + sulphate-conjugate-3-methoxy-acetaminophen in the cytosol. sulphation of 3-methoxy-acetaminophen in hepatocytes, no gene assigned. PMID 1026559, 11215692. Closed in the default model.
- ATP [cytosol] + H2O [cytosol] + sulphate-conjugate-3-methoxy-acetaminophen [cytosol] → ADP [cytosol] + H+ [cytosol] + Pi [cytosol] + sulphate-conjugate-3-methoxy-acetaminophen [extracellular]. efflux of sulphate-conjugate-3-methoxy-acetaminophen into hepatic vein, no gene assigned. PMID 1026559, 11215692. Closed in the default model.
- 3-methoxy-acetaminophen [cytosol] → 3-methoxy-acetaminophen [endoplasmic reticulum]. 3MEACMPitr, no gene assigned. Closed in the default model.
- SAH + UDP-glucuronate + 3-methoxy-acetaminophen → SAM + UDP + glucuronide-conjugate of 3-methoxy-acetaminophen in the endoplasmic reticulum. glucuronidation of 3-methoxy-acetaminophen in hepatocytes (EC 2.4.1.17), encoded by UGT1A6 or UGT1A9 or UGT1A1. PMID 1026559, 11215692. Closed in the default model.
- ATP [cytosol] + H2O [cytosol] + 3-hydroxy-acetaminophen [cytosol] → ADP [cytosol] + H+ [cytosol] + Pi [cytosol] + 3-hydroxy-acetaminophen [extracellular]. efflux of 3-OH-acetaminophen into hepatic vein, no gene assigned. PMID 1026559, 11215692. Closed in the default model.
- H+ + NADPH + O2 + 3-alpha-iso-pravastatin → H2O + NADP+ + 5,6-epoxy-3-alpha-iso-pravastatin in the endoplasmic reticulum. oxidation of 3-alpha-iso-pravastatin to 5,6-epoxy-3-alpha-iso-pravastatin in hepatocytes (EC 1.14.13.-), encoded by CYP3A4. PMID 9929499, 1680649, 9804052, 11192474. Closed in the default model.
- 5,6-epoxy-3-alpha-iso-pravastatin [endoplasmic reticulum] → 5,6-epoxy-3-alpha-iso-pravastatin [cytosol]. 56EPPVSitr, no gene assigned. Closed in the default model.
- ATP [cytosol] + H2O [cytosol] + 5,6-epoxy-3-alpha-iso-pravastatin [cytosol] → ADP [cytosol] + H+ [cytosol] + Pi [cytosol] + 5,6-epoxy-3-alpha-iso-pravastatin [extracellular]. efflux of 5,6-epoxy-3-alpha-iso-pravastatin into bile, encoded by ABCC2 or ABCB11 or ABCG2. PMID 16714062, 17177112. Closed in the default model.
- 5,6-epoxy-3-alpha-iso-pravastatin [cytosol] → 5,6-epoxy-3-alpha-iso-pravastatin [extracellular]. exit of 5,6-epoxy-3-alpha-iso-pravastatin into hepatic vein, no gene assigned. PMID 1680649, 11192473, 9804052, 16714062, 18563955. Closed in the default model.
- 5-hydroxy-fluvastatin-glucuronide [cytosol] → 5-hydroxy-fluvastatin-glucuronide [extracellular]. exit of 5-hydroxy-fluvastatin-glucuronide into hepatic vein for excretion in urine, no gene assigned. PMID 8104114, 11368292. Closed in the default model.
- H2O + 6'-beta-carboxy-simvastatin-lactone form → H+ + 6'-beta-carboxy-simvastatin-acid form in the cytosol. conversion of 6-beta-carboxy simvastatin lactone to acid form (EC 3.1.1.2), encoded by PON3. PMID 1976071, 9321523. Closed in the default model.
- ATP [cytosol] + H2O [cytosol] + 6'-beta-carboxy-simvastatin-acid form [cytosol] → ADP [cytosol] + H+ [cytosol] + Pi [cytosol] + 6'-beta-carboxy-simvastatin-acid form [extracellular]. efflux of 6-beta-carboxy-simvastatin-acid form into bile, no gene assigned. Closed in the default model.
- 6'-beta-hydroxy-lovastatin lactone form [extracellular] → 6'-beta-hydroxy-lovastatin lactone form [cytosol]. uptake of 6-beta-hydroxy-lovastatin by hepatocytes, no gene assigned. PMID 16714062, 19785645. Closed in the default model.
- H2O + 6'-beta-hydroxy-lovastatin lactone form → H+ + 6'-beta-hydroxy-lovastatin-acid form in the cytosol. conversion of lactone form of 6-beta-hydroxy-lovastatin to acid form (EC 3.1.1.2), encoded by PON3. PMID 7905377. Closed in the default model.
- 6'-beta-hydroxy-lovastatin-acid form → 3'-hydroxy-iso-delta-4',5'-hydroxy acid form of lovastatin in the cytosol. acid catalyzed rearrangement of 6-beta-hydroxy-lovastatin-acid form, no gene assigned. PMID 7905377. Closed in the default model.
- ATP [cytosol] + H2O [cytosol] + 3'-hydroxy-iso-delta-4',5'-hydroxy acid form of lovastatin [cytosol] → ADP [cytosol] + H+ [cytosol] + Pi [cytosol] + 3'-hydroxy-iso-delta-4',5'-hydroxy acid form of lovastatin [extracellular]. release of 3-hydroxy-iso-delta-4,5-hydroxy acid form of lovastatin into bile, encoded by ABCB1. Closed in the default model.
- H2O + 6'-beta-hydroxy-methyl-simvastatin-lactone form → H+ + 6'-beta-hydroxy-methyl-simvastatin-acid form in the cytosol. conversion of 6-beta-hydroxy-methyl simvastatin lactone to acid form (EC 3.1.1.2), encoded by PON3. PMID 1976071, 9321523. Closed in the default model.
- ATP [cytosol] + H2O [cytosol] + 6'-beta-hydroxy-methyl-simvastatin-acid form [cytosol] → ADP [cytosol] + H+ [cytosol] + Pi [cytosol] + 6'-beta-hydroxy-methyl-simvastatin-acid form [extracellular]. efflux of 6-beta-hydroxy-methyl-simvastatin-acid into bile, no gene assigned. Closed in the default model.
- 6'-exomethylene-lovastatin lactone form [extracellular] → 6'-exomethylene-lovastatin lactone form [cytosol]. uptake of 6-exomethylene-lovastatin by hepatocytes, no gene assigned. PMID 16714062, 19785645. Closed in the default model.
- H2O + 6'-exomethylene-lovastatin lactone form → H+ + 6'-exomethylene-lovastatin-acid form in the cytosol. conversion of lactone form of 6-exomethylene-lovastatin to acid form (EC 3.1.1.2), encoded by PON3. PMID 9929499, 15772423, 1929403. Closed in the default model.
- ATP [cytosol] + H2O [cytosol] + 6'-exomethylene-lovastatin-acid form [cytosol] → ADP [cytosol] + H+ [cytosol] + Pi [cytosol] + 6'-exomethylene-lovastatin-acid form [extracellular]. release of 6-exomethylene-lovastatin-acid form into bile, encoded by ABCB1. Closed in the default model.
- 6-hydroxy-fluvastatin-glucuronide [cytosol] → 6-hydroxy-fluvastatin-glucuronide [extracellular]. exit of 6-hydroxy-fluvastatin-glucuronide into hepatic vein for excretion in urine, no gene assigned. PMID 8104114, 11368292. Closed in the default model.
- ATP [cytosol] + H2O [cytosol] + 6-hydroxy-fluvastatin [cytosol] → ADP [cytosol] + H+ [cytosol] + Pi [cytosol] + 6-hydroxy-fluvastatin [extracellular]. efflux of 6-hydroxy-fluvastatin into bile for excretion into faeces, no gene assigned. Closed in the default model.
- H+ + NADPH + O2 + 3-alpha-iso-pravastatin → H2O + NADP+ + 7-hydroxy-3-alpha-iso-pravastatin in the endoplasmic reticulum. oxidation of 3-alpha-iso-pravastatin to 7-hydroxy-3-alpha-iso-pravastatin in hepatocytes (EC 1.14.13.-), encoded by CYP3A4. PMID 9929499, 1680649, 9804052, 11192474. Closed in the default model.
- 7-hydroxy-3-alpha-iso-pravastatin [endoplasmic reticulum] → 7-hydroxy-3-alpha-iso-pravastatin [cytosol]. 7HPVSitr, no gene assigned. Closed in the default model.
- ATP [cytosol] + H2O [cytosol] + 7-hydroxy-3-alpha-iso-pravastatin [cytosol] → ADP [cytosol] + H+ [cytosol] + Pi [cytosol] + 7-hydroxy-3-alpha-iso-pravastatin [extracellular]. efflux of 7-hydroxy-3-alpha-iso-pravastatin into bile, encoded by ABCC2 or ABCB11 or ABCG2. PMID 16714062, 17177112. Closed in the default model.
- 7-hydroxy-3-alpha-iso-pravastatin [cytosol] → 7-hydroxy-3-alpha-iso-pravastatin [extracellular]. exit of 7-hydroxy-3-alpha-iso-pravastatin into hepatic vein, no gene assigned. PMID 1680649, 11192473, 9804052, 16714062, 18563955. Closed in the default model.
- H+ [extracellular] + allopurinol [extracellular] → H+ [cytosol] + allopurinol [cytosol]. uptake of allopurinol by the enterocytes, encoded by SLC28A3. PMID 17655371.
- H2O + O2 + allopurinol → H2O2 + oxypurinol in the cytosol. oxidation of allopurinol to oxypurinol in hepatocytes (EC 1.17.3.2, 1.2.3.1), encoded by AOX1 or XDH. PMID 17655371.
- oxypurinol + udp-ribose → H+ + UDP + oxypurinol-1-riboside in the cytosol. conjugation of oxypurinol to oxypurinol-1-riboside, no gene assigned. PMID 17655371. Closed in the default model.
- oxypurinol-1-riboside [cytosol] → oxypurinol-1-riboside [extracellular]. release of oxypurinol-1-riboside into hepatic vein, no gene assigned. PMID 17655371. Closed in the default model.
- oxypurinol + udp-ribose → H+ + UDP + oxypurinol-7-riboside in the cytosol. conjugation of oxypurinol to oxypurinol-7-riboside, no gene assigned. PMID 17655371. Closed in the default model.
- oxypurinol-7-riboside [cytosol] → oxypurinol-7-riboside [extracellular]. release of oxypurinol-7-riboside into hepatic vein, no gene assigned. PMID 17655371. Closed in the default model.
- oxypurinol [extracellular] ⇌ oxypurinol [cytosol]. uptake of oxypurinol by hepatocytes, encoded by SLC22A7. PMID 17655371.
- H+ [cytosol] + oxypurinol [cytosol] → H+ [extracellular] + oxypurinol [extracellular]. release of oxypurinol into portal blood, no gene assigned. PMID 17655371. Closed in the default model.
- Na+ [extracellular] + allopurinol [extracellular] → Na+ [cytosol] + allopurinol [cytosol]. uptake of allopurinol by the enterocytes, encoded by SLC28A2 or SLC28A1 or SLC28A3. PMID 14625347, 17722647. Closed in the default model.
- allopurinol [extracellular] → allopurinol [cytosol]. uptake of allopurinol by the hepatocytes, encoded by SLC22A7. PMID 17655371. Closed in the default model.
- AM1Ac (cyclosporine) [cytosol] → AM1Ac (cyclosporine) [extracellular]. efflux of AM1Ac-cyclosporine into hepatic vein, no gene assigned. PMID 1788988, 8361996, 8595701, 3276417. Closed in the default model.
- ATP [cytosol] + H2O [cytosol] + AM1c-glucuronide (cyclosporine) [cytosol] → ADP [cytosol] + H+ [cytosol] + Pi [cytosol] + AM1c-glucuronide (cyclosporine) [extracellular]. efflux of AM1c-glucuronide into bile, no gene assigned. PMID 8361996, 8595701, 3276417, 1788988. Closed in the default model.
- S-carboxy ibuprofen glucuronide [cytosol] → S-carboxy ibuprofen glucuronide [extracellular]. release of S-carboxy ibuprofen glucuronide into hepatic vein, no gene assigned. PMID 9515184. Closed in the default model.
- H+ + H2O + SAH + cerivastatin-M31 → SAM + cerivastatin-M23 in the cytosol. de-lactonization of cerivastatin-M31 to cerivastatin-M23 in hepatocytes, no gene assigned. PMID 9172950, 11950779, 15801541. Closed in the default model.
- ATP [cytosol] + H2O [cytosol] + cerivastatin-M23 [cytosol] → ADP [cytosol] + H+ [cytosol] + Pi [cytosol] + cerivastatin-M23 [extracellular]. efflux of cerivastatin-M23 into bile, encoded by ABCG2. Closed in the default model.
- cerivastatin-M23 [cytosol] → cerivastatin-M23 [extracellular]. exit of cerivastatin-M23 into hepatic vein, no gene assigned. PMID 10976657. Closed in the default model.
- deoxy-fluvastatin-dinor [cytosol] → deoxy-fluvastatin-dinor [extracellular]. exit of deoxy-fluvastatin-dinor into hepatic vein for excretion in urine, no gene assigned. PMID 8104114, 11368292. Closed in the default model.
- ATP [cytosol] + H2O [cytosol] + N-desisopropyl-fluvastatin [cytosol] → ADP [cytosol] + H+ [cytosol] + Pi [cytosol] + N-desisopropyl-fluvastatin [extracellular]. efflux of N-desisopropyl-fluvastatin into bile for excretion into faeces, no gene assigned. Closed in the default model.
- ATP [cytosol] + H2O [cytosol] + 31-O-Desmethyl,19-Hydroxy,37, 39-Epoxy-tacrolimus [cytosol] → ADP [cytosol] + H+ [cytosol] + Pi [cytosol] + 31-O-Desmethyl,19-Hydroxy,37, 39-Epoxy-tacrolimus [extracellular]. efflux of 31-O-Desmethyl,19-Hydroxy,37, 39-Epoxy-tacrolimus into bile, no gene assigned. PMID 10348790, 17965516, 12190331, 7534100. Closed in the default model.
- 31-O-Desmethyl,19-Hydroxy,37, 39-Epoxy-tacrolimus [cytosol] → 31-O-Desmethyl,19-Hydroxy,37, 39-Epoxy-tacrolimus [extracellular]. exit of 31-O-Desmethyl,19-Hydroxy,37, 39-Epoxy-tacrolimus into hepatic vein, no gene assigned. PMID 10348790, 17965516, 12190331, 7534100. Closed in the default model.
- des-isopropyl-dihydro-fluvastatin-tetranor-glucuronide [cytosol] → des-isopropyl-dihydro-fluvastatin-tetranor-glucuronide [extracellular]. exit of des-isopropyl-dihydro-fluvastatin-tetranor-glucuronide into hepatic vein for excretion in urine, no gene assigned. PMID 8104114, 11368292. Closed in the default model.
- des-isopropyl-dihydro-fluvastatin-tetranor [cytosol] → des-isopropyl-dihydro-fluvastatin-tetranor [extracellular]. exit of des-isopropyl-dihydro-fluvastatin-tetranor into hepatic vein for excretion in urine, no gene assigned. PMID 8104114, 11368292. Closed in the default model.
- ATP [cytosol] + H2O [cytosol] + glucuronide-conjugate of 3-methoxy-acetaminophen [cytosol] → ADP [cytosol] + H+ [cytosol] + Pi [cytosol] + glucuronide-conjugate of 3-methoxy-acetaminophen [extracellular]. efflux of glucuronide-conjugate of 3-methoxy-acetaminophen into hepatic vein, no gene assigned. PMID 1026559, 11215692. Closed in the default model.
- ATP [cytosol] + H2O [cytosol] + glucuronide-thiomethyl-acetaminophen conjugate [cytosol] → ADP [cytosol] + H+ [cytosol] + Pi [cytosol] + glucuronide-thiomethyl-acetaminophen conjugate [extracellular]. efflux of glucuronide-thiomethyl-acetaminophen conjugate into hepatic vein, no gene assigned. PMID 1026559, 11215692. Closed in the default model.
- urate [cytosol] + ibuprofen-R [extracellular] → urate [extracellular] + ibuprofen-R [cytosol]. uptake of ibuprofen-R into hepatocytes, no gene assigned. PMID 9918568, 21389119, 10462545, 18309312, 12883891. Closed in the default model.
- ATP + CoA + ibuprofen-R → AMP + PPi + ibuprofen-CoA-R form in the cytosol. thioesterification of ibuprofen_R in hepatocytes (EC 6.2.1.3), encoded by ACSL1. PMID 10725307, 1859831, 8381432, 18988084. Closed in the default model.
- ibuprofen-CoA-R form → ibuprofen-CoA-S form in the cytosol. chiral conversion of R to S form of iburpofen in hepatocytes (EC 5.1.99.4), encoded by AMACR. PMID 8381432, 19949916. Closed in the default model.
- H2O + ibuprofen-CoA-S form → CoA + H+ + ibuprofen-S in the cytosol. hydrolysis of ibuprofen-CoA in hepatocytes (EC 3.1.2.2, 3.1.2.27, 3.1.2.-), encoded by ACOT8 or ACOT2 or ACOT11 or ACOT4. PMID 9299485. Closed in the default model.
- ATP [cytosol] + H2O [cytosol] + ibuprofen-S [cytosol] → ADP [cytosol] + H+ [cytosol] + Pi [cytosol] + ibuprofen-S [extracellular]. biliary excretion of ibuprofen from hepatocytes, no gene assigned. PMID 20032540. Closed in the default model.
- urate [cytosol] + ibuprofen-S [extracellular] → urate [extracellular] + ibuprofen-S [cytosol]. uptake of ibuprofen-S into hepatocytes, no gene assigned. PMID 9918568, 21389119, 10462545, 18309312, 12883891. Closed in the default model.
- ibuprofen-S [cytosol] → ibuprofen-S [endoplasmic reticulum]. IBUP_Sitr, no gene assigned. Closed in the default model.
- UDP-glucuronate + ibuprofen-S → UDP + ibuprofen acyl glucuronide in the endoplasmic reticulum. glucuronidation of ibuprofen in hepatocytes (EC 2.4.1.17), encoded by UGT2B7 or UGT1A9 or UGT1A3. PMID 21862693, 11154740, 10836148, 20926620. Closed in the default model.
- ibuprofen acyl glucuronide [endoplasmic reticulum] → ibuprofen acyl glucuronide [cytosol]. IBUPGLUCitr, no gene assigned. Closed in the default model.
- ATP [cytosol] + H2O [cytosol] + ibuprofen acyl glucuronide [cytosol] → ADP [cytosol] + H+ [cytosol] + Pi [cytosol] + ibuprofen acyl glucuronide [extracellular]. release of iboprofen acyl glucuronides into the portal blood, no gene assigned. PMID 19889793. Closed in the default model.
- ibuprofen acyl glucuronide [extracellular] → ibuprofen acyl glucuronide [cytosol]. uptake of ibuprofen acyl glucuronide into hepatocytes, no gene assigned. Closed in the default model.
- H+ + NADPH + O2 + ibuprofen-S → H2O + NADP+ + 1-hydroxy S-ibuprofen in the endoplasmic reticulum. oxidation of S-ibuprofen to 1-hydroxy ibuprofen (EC 1.14.13.-), encoded by CYP2C9. PMID 12296989. Closed in the default model.
- UDP-glucuronate + 1-hydroxy S-ibuprofen → UDP + 1-hydroxy S-ibuprofen-glucuronide in the endoplasmic reticulum. glucuronidation of 1-hydroxy ibuprofen (EC 2.4.1.17), encoded by UGT2B7 or UGT1A9 or UGT1A3. PMID 9515184. Closed in the default model.
- 1-hydroxy S-ibuprofen-glucuronide [endoplasmic reticulum] → 1-hydroxy S-ibuprofen-glucuronide [cytosol]. 1HIBUPGLUitr, no gene assigned. Closed in the default model.
- 1-hydroxy S-ibuprofen-glucuronide [cytosol] → 1-hydroxy S-ibuprofen-glucuronide [extracellular]. release of 1-hydroxy S-ibuprofen-glucuronide into hepatic vein, no gene assigned. PMID 9515184. Closed in the default model.
- 1-hydroxy S-ibuprofen [endoplasmic reticulum] → 1-hydroxy S-ibuprofen [cytosol]. 1HIBUP_Sitr, no gene assigned. Closed in the default model.
- 1-hydroxy S-ibuprofen [cytosol] → 1-hydroxy S-ibuprofen [extracellular]. release of 1-hydroxy-ibuprofen into hepatic vein, no gene assigned. PMID 9515184. Closed in the default model.
- H+ + NADPH + O2 + ibuprofen-S → H2O + NADP+ + 2-hydroxy-S-ibuprofen in the endoplasmic reticulum. oxidation of S-ibuprofen to 2-hydroxy-ibuprofen in heaptocytes (EC 1.14.13.-, 1.14.14.1), encoded by CYP2C9 or CYP2C8 or CYP3A4 or CYP2C19. PMID 9296349, 12296989, 18787056. Closed in the default model.
- UDP-glucuronate + 2-hydroxy-S-ibuprofen → UDP + 2-hydroxy S-ibuprofen-glucuronide in the endoplasmic reticulum. glucuronidation of S-2-hydroxy ibuprofen (EC 2.4.1.17), encoded by UGT2B7 or UGT1A9 or UGT1A3. PMID 9515184. Closed in the default model.
- 2-hydroxy S-ibuprofen-glucuronide [endoplasmic reticulum] → 2-hydroxy S-ibuprofen-glucuronide [cytosol]. 2HIBUPGLUC_Sitr, no gene assigned. Closed in the default model.
- 2-hydroxy S-ibuprofen-glucuronide [cytosol] → 2-hydroxy S-ibuprofen-glucuronide [extracellular]. release of 2-hydroxy S-ibuprofen-glucuronide into hepatic vein, no gene assigned. PMID 9515184. Closed in the default model.
- 2-hydroxy-S-ibuprofen [endoplasmic reticulum] → 2-hydroxy-S-ibuprofen [cytosol]. 2HIBUP_Sitr, no gene assigned. Closed in the default model.
- 2-hydroxy-S-ibuprofen [cytosol] → 2-hydroxy-S-ibuprofen [extracellular]. release of S-2-hydroxy-ibuprofen into hepatic vein, no gene assigned. PMID 9515184. Closed in the default model.
- H+ + NADPH + O2 + ibuprofen-S → H2O + NADP+ + 3-hydroxy S-ibuprofen in the endoplasmic reticulum. oxidation of S-ibuprofen to 3-hydroxy-ibuprofen in heaptocytes (EC 1.14.13.-, 1.14.14.1), encoded by CYP2C9 or CYP2C8 or CYP3A4 or CYP2C19. PMID 9296349, 18787056. Closed in the default model.
- UDP-glucuronate + 3-hydroxy S-ibuprofen → UDP + 3-hydroxy S-ibuprofen-glucuronide in the endoplasmic reticulum. glucuronidation of S-3-hydroxy ibuprofen (EC 2.4.1.17), encoded by UGT2B7 or UGT1A9 or UGT1A3. PMID 9515184. Closed in the default model.
- 3-hydroxy S-ibuprofen-glucuronide [endoplasmic reticulum] → 3-hydroxy S-ibuprofen-glucuronide [cytosol]. 3HIBUPGLUC_Sitr, no gene assigned. Closed in the default model.
- 3-hydroxy S-ibuprofen-glucuronide [cytosol] → 3-hydroxy S-ibuprofen-glucuronide [extracellular]. release of 3-hydroxy S-ibuprofen-glucuronide into hepatic vein, no gene assigned. PMID 9515184. Closed in the default model.
- 3-hydroxy S-ibuprofen [endoplasmic reticulum] → 3-hydroxy S-ibuprofen [cytosol]. 3HIBUP_Sitr, no gene assigned. Closed in the default model.
- 3-hydroxy S-ibuprofen [cytosol] → 3-hydroxy S-ibuprofen [extracellular]. release of S-3-hydroxy-ibuprofen into hepatic vein, no gene assigned. PMID 9515184. Closed in the default model.
- O2 + 3-hydroxy S-ibuprofen → H+ + H2O + S-carboxy ibuprofen in the cytosol. oxidation of S-3-hydroxy ibuprofen to S-carboxy ibuprofen (EC 1.14.13.-), encoded by CYP2C9. PMID 9515184, 12296989, 9296349. Closed in the default model.
- S-carboxy ibuprofen [cytosol] → S-carboxy ibuprofen [extracellular]. release of S-carboxy ibuprofen into hepatic vein, no gene assigned. PMID 9515184. Closed in the default model.
- S-carboxy ibuprofen [cytosol] → S-carboxy ibuprofen [endoplasmic reticulum]. CARIBUP_Sitr, no gene assigned. Closed in the default model.
- UDP-glucuronate + S-carboxy ibuprofen → UDP + S-carboxy ibuprofen glucuronide in the endoplasmic reticulum. glucuronidation of S-carboxy ibuprofen (EC 2.4.1.17), encoded by UGT2B7 or UGT1A9 or UGT1A3. PMID 9515184. Closed in the default model.
- ibuprofen-S [extracellular] → ibuprofen-S [cytosol]. passive diffusion of ibuprofen_S, no gene assigned. PMID 20726987. Closed in the default model.
- taurine + ibuprofen-CoA-S form → CoA + H+ + taurine conjugate of S-ibuprofen in the cytosol. taurine conjugation of S-ibuprofen, no gene assigned. Closed in the default model.
- taurine conjugate of S-ibuprofen [cytosol] → taurine conjugate of S-ibuprofen [extracellular]. release of taurine conjugate of S-ibuprofen into hepatic vein, no gene assigned. PMID 9515184. Closed in the default model.
- ibuprofen-R [cytosol] → ibuprofen-R [endoplasmic reticulum]. IBUP_Ritr, no gene assigned. Closed in the default model.
- H+ + NADPH + O2 + ibuprofen-R → H2O + NADP+ + 2-hydroxy-R-ibuprofen in the endoplasmic reticulum. oxidation of R-ibuprofen to 2-hydroxy-ibuprofen in heaptocytes (EC 1.14.13.-, 1.14.14.1), encoded by CYP2C9 or CYP2C8 or CYP3A4 or CYP2C19. PMID 9296349, 18787056. Closed in the default model.
- 2-hydroxy-R-ibuprofen [endoplasmic reticulum] → 2-hydroxy-R-ibuprofen [cytosol]. 2HIBUP_Ritr, no gene assigned. Closed in the default model.
- 2-hydroxy-R-ibuprofen [cytosol] → 2-hydroxy-R-ibuprofen [extracellular]. release of R-2-hydroxy-ibuprofen into hepatic vein, no gene assigned. PMID 9515184. Closed in the default model.
- H+ + NADPH + O2 + ibuprofen-R → H2O + NADP+ + 3-hydroxy R-ibuprofen in the endoplasmic reticulum. oxidation of R-ibuprofen to 3-hydroxy-ibuprofen in heaptocytes (EC 1.14.13.-, 1.14.14.1), encoded by CYP2C9 or CYP2C8 or CYP3A4 or CYP2C19. PMID 9296349, 18787056. Closed in the default model.
- 3-hydroxy R-ibuprofen [endoplasmic reticulum] → 3-hydroxy R-ibuprofen [cytosol]. 3HIBUP_Ritr, no gene assigned. Closed in the default model.
- 3-hydroxy R-ibuprofen [cytosol] → 3-hydroxy R-ibuprofen [extracellular]. release of R-3-hydroxy-ibuprofen into hepatic vein, no gene assigned. PMID 9515184. Closed in the default model.
- O2 + 3-hydroxy R-ibuprofen → H+ + H2O + R-carboxy ibuprofen in the cytosol. oxidation of R-3-hydroxy ibuprofen to R-carboxy ibuprofen (EC 1.14.13.-), encoded by CYP2C9. PMID 9515184, 12296989, 9296349. Closed in the default model.
- R-carboxy ibuprofen [cytosol] → R-carboxy ibuprofen [extracellular]. release of R-carboxy ibuprofen into hepatic vein, no gene assigned. PMID 9515184. Closed in the default model.
- ibuprofen-R [extracellular] → ibuprofen-R [cytosol]. passive diffusion of ibuprofen_R, no gene assigned. PMID 20726987. Closed in the default model.
- Losartan-E3174/ losartan-M6 [extracellular] → Losartan-E3174/ losartan-M6 [cytosol]. uptake of Losartan-E3174 into hepatocytes via diffusion, no gene assigned. PMID 16029066. Closed in the default model.
- Losartan-N1-glucuronide [cytosol] → Losartan-N1-glucuronide [extracellular]. efflux of Losartan-N1-glucuronide into hepatic vein, no gene assigned. PMID 9918907, 16029066, 9518174, 1352222. Closed in the default model.
- Losartan-M1 [cytosol] → Losartan-M1 [extracellular]. efflux of Losartan-M1 into hepatic vein, no gene assigned. PMID 9918907, 16029066, 9518174, 1352222. Closed in the default model.
- Losartan-M2 [cytosol] → Losartan-M2 [extracellular]. efflux of Losartan-M2 into hepatic vein, no gene assigned. PMID 9918907, 16029066, 9518174, 1352222. Closed in the default model.
- Losartan-M4 (glucuronide derivative) [cytosol] → Losartan-M4 (glucuronide derivative) [extracellular]. efflux of Losartan-M4 (glucuronide derivative) into hepatic vein, no gene assigned. PMID 9918907, 16029066, 9518174, 1352222. Closed in the default model.
- Losartan-M5 [cytosol] → Losartan-M5 [extracellular]. efflux of Losartan-M5 into hepatic vein, no gene assigned. PMID 9918907, 16029066, 9518174, 1352222. Closed in the default model.
- Losartan-N2-glucuronide / Losartan-M7 [extracellular] → Losartan-N2-glucuronide / Losartan-M7 [cytosol]. uptake of Losartan-N2-glucuronide / Losartan-M7 into hepatocytes via diffusion, no gene assigned. PMID 16029066. Closed in the default model.
- ATP [cytosol] + H2O [cytosol] + N-desmethyl-rosuvastatin [cytosol] → ADP [cytosol] + H+ [cytosol] + Pi [cytosol] + N-desmethyl-rosuvastatin [extracellular]. efflux of N-desmethyl-rosuvastatin into bile, encoded by ABCG2. Closed in the default model.
- NADP+ + nifedipine → H+ + NADPH + Nitropyridine metabolite of nifedipine in the cytosol. oxidation of nifepine to nitropyridine metabolite in hepatocytes, no gene assigned. PMID 3203042, 12814972, 3609112. MetaNetX MNXR159779. Closed in the default model.
- Nitropyridine metabolite of nifedipine [cytosol] → Nitropyridine metabolite of nifedipine [extracellular]. exit of nitropyridine metabolite of nifedipine into portal vein, no gene assigned. PMID 3203042. Closed in the default model.
- Nitropyridine metabolite of nifedipine [cytosol] → Nitropyridine metabolite of nifedipine [endoplasmic reticulum]. NFDNPYitr, no gene assigned. Closed in the default model.
- SAH + Nitropyridine metabolite of nifedipine → SAM + acid metabolite of nifedipine in the endoplasmic reticulum. demethylation of nitropyridine metabolite of nifedipine in hepatocytes, no gene assigned. PMID 3203042, 12814972, 3609112. Closed in the default model.
- H+ + NADPH + O2 + acid metabolite of nifedipine → H2O + NADP+ + hydroxy metabolite of nifedipine in the endoplasmic reticulum. oxidation of acid metabolite of nifedipine in hepatocytes (EC 1.14.13.-, 1.14.14.1), encoded by CYP3A5 or CYP3A4. PMID 3203042, 12814972, 3609112. Closed in the default model.
- hydroxy metabolite of nifedipine [endoplasmic reticulum] → hydroxy metabolite of nifedipine [cytosol]. NFDOHitr, no gene assigned. Closed in the default model.
- H+ + hydroxy metabolite of nifedipine → H2O + lactone form of nifedipine in the cytosol. lactonization of hydroxy metabolite of nifedipine in hepatocytes, no gene assigned. PMID 3203042, 12814972, 3609112. Closed in the default model.
- lactone form of nifedipine [cytosol] → lactone form of nifedipine [extracellular]. exit of lactone form of nifedipine into portal vein, no gene assigned. PMID 3203042. Closed in the default model.
- hydroxy metabolite of nifedipine [cytosol] → hydroxy metabolite of nifedipine [extracellular]. exit of hydroxy metabolite of nifedipine into portal vein, no gene assigned. PMID 3203042. Closed in the default model.
- acid metabolite of nifedipine [endoplasmic reticulum] → acid metabolite of nifedipine [cytosol]. NFDACitr, no gene assigned. Closed in the default model.
- acid metabolite of nifedipine [cytosol] → acid metabolite of nifedipine [extracellular]. exit of acid metabolite of nifedipine into portal vein, no gene assigned. PMID 3203042. Closed in the default model.
- ATP [cytosol] + H2O [cytosol] + pitavastatin-M3 [cytosol] → ADP [cytosol] + H+ [cytosol] + Pi [cytosol] + pitavastatin-M3 [extracellular]. efflux of pitavastatin-M3 into bile, encoded by ABCG2. Closed in the default model.
- ATP [cytosol] + H2O [cytosol] + rosuvastatin-5S-lactone [cytosol] → ADP [cytosol] + H+ [cytosol] + Pi [cytosol] + rosuvastatin-5S-lactone [extracellular]. efflux of rosuvastatin-5S-lactone into bile, encoded by ABCG2. Closed in the default model.
- 2 H2O + rosuvastatin-5S-lactone → 2 H+ + rosuvastatin in the cytosol. conversion of lactone to open acid form of rosuvastatin (EC 3.1.1.81), encoded by PON3. PMID 14693307, 11256847, 22108655, 11950779, 15801541. Closed in the default model.
- ATP [cytosol] + H2O [cytosol] + rosuvastatin [cytosol] → ADP [cytosol] + H+ [cytosol] + Pi [cytosol] + rosuvastatin [extracellular]. efflux of rosuvastatin by BCRP from the enterocytes into lumen, encoded by ABCG2. Closed in the default model.
- HCO3- [cytosol] + rosuvastatin [extracellular] → HCO3- [extracellular] + rosuvastatin [cytosol]. uptake of rosuvastatin by enterocytes, encoded by SLCO1A2 or SLCO2B1. Closed in the default model.
- HCO3- [cytosol] + 3'-S-hydroxy-pravastatin [extracellular] ⇌ HCO3- [extracellular] + 3'-S-hydroxy-pravastatin [cytosol]. uptake of 3-hydroxy pravastatin by hepatocytes, encoded by SLCO1B1 or SLCO2B1. PMID 17177112.
- ATP [cytosol] + H2O [cytosol] + 3'-S-hydroxy-pravastatin [cytosol] → ADP [cytosol] + H+ [cytosol] + Pi [cytosol] + 3'-S-hydroxy-pravastatin [extracellular]. efflux of 3-S-hydroxy-pravastatin into bile, encoded by ABCC2 or ABCB11 or ABCG2. PMID 16714062, 17177112. Closed in the default model.
- 3'-S-hydroxy-pravastatin [cytosol] → 3'-S-hydroxy-pravastatin [extracellular]. 3-hydroxy pravastatin exit into portal blood, no gene assigned. PMID 11192473. Closed in the default model.
- ATP + CoA + 3'-S-hydroxy-pravastatin → AMP + PPi + 3'-S-hydroxy-pravastatin-CoA in the cytosol. 3HPVSCOAhc, no gene assigned.
- 3'-S-hydroxy-pravastatin-CoA [mitochondria] ⇌ 3'-S-hydroxy-pravastatin-CoA [cytosol]. 3HPVSCOAitm, no gene assigned.
- 3'-S-hydroxy-pravastatin-CoA [cytosol] → 3'-S-hydroxy-pravastatin-CoA [peroxisome]. 3HPVSCOAitx, no gene assigned. Closed in the default model.
- 2 CoA + 2 H2O + 2 NAD+ + O2 + 3'-S-hydroxy-pravastatin-CoA → 2 acetyl-CoA + 2 H+ + 2 H2O2 + 2 NADH + 3'-S-hydroxy-pravastatin-tetranor-CoA in the peroxisome. beta oxidation of 3-S-hydroxy-pravastatin-CoA to tetranor-CoA in hepatocytes, peroxisomes (EC 1.3.3.6, 4.2.1.17, 1.1.1.35, 2.3.1.16), encoded by ACAA1 or EHHADH or HSD17B4 or ACOX1. PMID 1680649. Closed in the default model.
- 3'-S-hydroxy-pravastatin-tetranor-CoA [peroxisome] → 3'-S-hydroxy-pravastatin-tetranor-CoA [cytosol]. 3HPVSTETCOAitx, no gene assigned. Closed in the default model.
- rosuvastatin [cytosol] → rosuvastatin [extracellular]. exit of rosuvastatin into hepatic vein, no gene assigned. PMID 11256847, 14693307. Closed in the default model.
- rosuvastatin [cytosol] → rosuvastatin [endoplasmic reticulum]. RSVitr, no gene assigned. Closed in the default model.
- H+ + NADPH + O2 + 2 SAH + rosuvastatin → H2O2 + NADP+ + 2 SAM + N-desmethyl-rosuvastatin in the endoplasmic reticulum. demethylation of rosuvastatin in hepatocytes (EC 1.14.13.-), encoded by CYP2C9 or CYP2C19. PMID 14693307, 11256847, 22108655. Closed in the default model.
- 2 UDP-glucuronate + rosuvastatin → 2 UDP + rosuvastatin-glucuronide in the endoplasmic reticulum. glucuronidation of rosuvastatin in hepatocytes, no gene assigned. PMID 14693307, 11256847, 22108655. Closed in the default model.
- rosuvastatin-glucuronide → 2 glucuronate + rosuvastatin-5S-lactone in the endoplasmic reticulum. spontaneous conversion to rosuvastatin-5S-lactone in hepatocytes, no gene assigned. PMID 14693307, 11256847, 22108655, 11950779, 15801541. Closed in the default model.
- 2 H2O + rosuvastatin-glucuronide → 2 glucuronate + 2 H+ + rosuvastatin in the endoplasmic reticulum. beta-glucuronidase of rosuvastatin-glucuronide in hepatocytes, no gene assigned. PMID 14693307, 11256847, 22108655, 11950779, 15801541. Closed in the default model.
- ATP [cytosol] + H2O [cytosol] + thiomethyl-sulphoxide-acetaminophen-glucuronide [cytosol] → ADP [cytosol] + H+ [cytosol] + Pi [cytosol] + thiomethyl-sulphoxide-acetaminophen-glucuronide [extracellular]. efflux of thiomethyl-sulphoxide-acetaminophen-glucuronide into hepatic vein, no gene assigned. PMID 1026559, 11215692. Closed in the default model.
- 3-alpha-iso-pravastatin [endoplasmic reticulum] → 3-alpha-iso-pravastatin [cytosol]. 3ISPVSitr, no gene assigned. Closed in the default model.
- ATP [cytosol] + H2O [cytosol] + 3-alpha-iso-pravastatin [cytosol] → ADP [cytosol] + H+ [cytosol] + Pi [cytosol] + 3-alpha-iso-pravastatin [extracellular]. efflux of 3-alpha-iso-pravastatin into bile, encoded by ABCC2 or ABCB11 or ABCG2. PMID 16714062, 17177112. Closed in the default model.